Alanine and Aspartate Metabolism in an organism or community that the file does not name
Subsystem of iLF517_blood.smbl (St659/SodalisFBAEvolution), a genome-scale metabolic model of an organism or community that the file does not name. It holds 7 reactions.
The model file names no subsystems; reactions are grouped by the subsystem or pathway that their identifiers have in BiGG, VMH, KEGG or MetaCyc, so a group may be only a fragment of its pathway.

- L-Alanine ⇌ D-Alanine in the cytosol. Alanine racemase (EC 5.1.1.1), no gene assigned. Rhea http://identifiers.org/rhea/20252.
- 2 D-Alanine + ATP C10H12N5O13P3 → ADP C10H12N5O10P2 + D-Alanyl-D-alanine + H+ + Phosphate in the cytosol. D-alanine-D-alanine ligase (reversible), no gene assigned. Rhea http://identifiers.org/rhea/11227.
- 2-Oxoglutarate + L-Alanine ⇌ L-Glutamate + Pyruvate in the cytosol. L-alanine transaminase (EC 2.6.1.2), no gene assigned. Rhea http://identifiers.org/rhea/19456.
- 2-Oxoglutarate + L-Aspartate ⇌ L-Glutamate + Oxaloacetate in the cytosol. Aspartate transaminase (EC 2.6.1.1), no gene assigned. Rhea http://identifiers.org/rhea/21827.
- L-Aspartate + ATP C10H12N5O13P3 + L-Glutamine + H2O → AMP C10H12N5O7P + L-Asparagine + L-Glutamate + H+ + Diphosphate in the cytosol. Asparagine synthase (glutamine-hydrolysing) (EC 6.3.5.4), no gene assigned. Rhea http://identifiers.org/rhea/12231.
- L-Aspartate + ATP C10H12N5O13P3 + Ammonium → AMP C10H12N5O7P + L-Asparagine + Diphosphate in the cytosol. Asparagine synthetase (EC 6.3.1.1, 6.3.5.4), no gene assigned. Rhea http://identifiers.org/rhea/11375.
- L-Aspartate → Fumarate + Ammonium in the cytosol. L-aspartase (EC 4.3.1.1), no gene assigned. Rhea http://identifiers.org/rhea/16604. Closed in the default model.